AGORA2 Streptococcus agalactiae GB00888: Terpenoid backbone biosynthesis
Organism: Streptococcus agalactiae GB00888
8 reactions and 6 genes.

- 2-trans,6-trans,10-trans-geranylgeranyl diphosphate(3-) + Isopentenyl diphosphate → all-trans-Pentaprenyl diphosphate + Diphosphate in the cytosol. geranylgeranyltranstransferase (EC 2.5.1.81), encoded by SAG0346_RS113675.
- Isopentenyl diphosphate + all-trans-Pentaprenyl diphosphate → all-trans-Hexaprenyl diphosphate + Diphosphate in the cytosol. trans-pentaprenyltranstransferase (EC 2.5.1.90), encoded by SAG0346_RS113675.
- all-trans-Hexaprenyl diphosphate + Isopentenyl diphosphate → all-trans-Heptaprenyl diphosphate + Diphosphate in the cytosol. trans-hexaprenyltranstransferase (EC 2.5.1.30), encoded by unknown gene and SAG0346_RS113675.
- all-trans-Heptaprenyl diphosphate + Isopentenyl diphosphate → all-trans-Octaprenyl diphosphate + Diphosphate in the cytosol. all-trans-Heptaprenyltransferase (EC 2.5.1.90), no gene assigned.
- Dimethylallyl diphosphate + Leachianone G ⇌ Diphosphate + Sophoraflavanone G in the cytosol. dimethylallyl-diphosphate:leachianone-G 2-dimethylallyltransferase, encoded by SAG0346_RS113465.
- 2-C-methyl-D-erythritol 4-phosphate + CTP + proton → 4-(cytidine 5-diphospho)-2-C-methyl-D-erythritol + Diphosphate in the cytosol. 2-C-methyl-D-erythritol 4-phosphate cytidylyltransferase (EC 2.7.7.60), encoded by WP_001865311.1 or SAG0346_RS119720.
- 4-(cytidine 5-diphospho)-2-C-methyl-D-erythritol + ATP → 2-phospho-4-(cytidine 5-diphospho)-2-C-methyl-D-erythritol + ADP + proton in the cytosol. 4-(cytidine 5-diphospho)-2-C-methyl-D-erythritol kinase (EC 2.7.1.148), encoded by SAG0346_RS114605.
- Water + O2 + Prenyl-L-cysteine → L-cysteine + Hydrogen peroxide + Prenal in the cytosol. S-prenyl-L-cysteine:oxygen oxidoreductase, encoded by WP_000438899.1.